Pentose phosphate pathway in Ligilactobacillus ruminis DSM 20403 = NBRC 102161
Subsystem of Lactobacillus ruminis DSM 20403 = NBRC 102161 (Tjmoutinho/Lactobacillus), a genome-scale metabolic model of Ligilactobacillus ruminis DSM 20403 = NBRC 102161. It holds 11 reactions and 12 genes.
The model file names no subsystems; reactions are grouped by the subsystem or pathway that their identifiers have in BiGG, VMH, KEGG or MetaCyc, so a group may be only a fragment of its pathway.

reaction | equation | compartment | EC | gene rule | PMID
ATP:D-ribose 5-phosphotransferase | ATP + D-Ribose ⇌ ADP + H+ + ribose-5-phosphate | cytosol | 2.7.1.15 | 1423798_._4_._peg_._1900 | -
ATP:D-ribose-5-phosphate diphosphotransferase | ATP + ribose-5-phosphate ⇌ AMP + H+ + PRPP | cytosol | 2.7.6.1 | 1423798_._4_._peg_._1213 or 1423798_._4_._peg_._2030 | -
Sedoheptulose-7-phosphate:D-glyceraldehyde-3-phosphate glycolaldehyde transferase | Glyceraldehyde3-phosphate + Sedoheptulose7-phosphate ⇌ ribose-5-phosphate + D-Xylulose5-phosphate | cytosol | 2.2.1.1 | 1423798_._4_._peg_._1501 | -
D-Ribose 1,5-phosphomutase | Ribose 1-phosphate ⇌ ribose-5-phosphate | cytosol | 5.4.2.2, 5.4.2.7 | 1423798_._4_._peg_._1448 | -
D-Ribulose-5-phosphate 3-epimerase | D-Ribulose5-phosphate ⇌ D-Xylulose5-phosphate | cytosol | 5.1.3.1 | 1423798_._4_._peg_._171 or 1423798_._4_._peg_._1810 | -
D-Xylulose 5-phosphate D-glyceraldehyde-3-phosphate-lyase (adding phosphate; acetyl-phosphate-forming) | Phosphate + D-Xylulose5-phosphate → H2O + Glyceraldehyde3-phosphate + Acetylphosphate | cytosol | 4.1.2.22, 4.1.2.9 | 1423798_._4_._peg_._2060 | -
ATP:(R)-glycerate 2-phosphotransferase | ATP + Glycerate ⇌ ADP + H+ + 2-Phospho-D-glycerate | cytosol | 2.7.1.-, 2.7.1.165, 2.7.1.31 | 1423798_._4_._peg_._339 | -
Deoxyribokinase | ADP + H+ + deoxyribose-5-phosphate ⇌ ATP + Thyminose | cytosol | 2.7.1.15 | 1423798_._4_._peg_._1900 | -
beta-D-Glucose-6-phosphate:NADP+ 1-oxoreductase | NADP + beta-D-Glucose 6-phosphate ⇌ NADPH + H+ + 6-phospho-D-glucono-1-5-lactone | cytosol | 1.1.1.49 | 1423798_._4_._peg_._685 | -
6-Phospho-D-glucono-1,5-lactone lactonohydrolase | H2O + 6-phospho-D-glucono-1-5-lactone → H+ + 6-Phospho-D-gluconate | cytosol | 3.1.1.31 | 1423798_._4_._peg_._1382 | -
6-Phospho-D-gluconate:NADP+ 2-oxidoreductase (decarboxylating) | NADP + 6-Phospho-D-gluconate → NADPH + CO2 + D-Ribulose5-phosphate | cytosol | 1.1.1.351, 1.1.1.44 | 1423798_._4_._peg_._989 | -